Cardiolipin Biosynthesis CL(15:1(11Z)/15:1(11Z)/16:1(11Z)/20:1(11Z)) (SMP0010988, PW011846)

Organism: Saccharomyces cerevisiae
Category: Metabolic

Description:
The biosynthesis of cardiolipin (CL) begins in the endoplasmic reticulum. Glycerone phosphate interacts with an NADPH resulting in the release of NADP and glycerol 3-phosphate. Glycerol 3-phosphate reacts with glycerol-3-phosphate O-acyltransferase resulting in the release of 1-acyl-sn-glycerol 3-phosphate (lysophosphatidic acid or LysoPA). The resulting compound reacts with an acyl-CoA via lysophosphatidate acyltransferase, resulting in the release of a phosphatidic acid (PA or 1,2-diacyl-sn-glycerol 3-phosphate). Phosphatidic acid is transported to the mitochondrial outer membrane. Once in, it gets transported into the mitochondrial inner membrane. The phosphatidic acid reacts with cytidine triphosphate through a phosphatidate cytidyltransferase resulting in the release of a CDP-diacylglycerol (CDP-DG). The resulting compound reacts with a glycerol 3-phosphate through a CDP-diacylglycerol-glycerol-3-phosphate 3-phosphatidyltransferase resulting in the release of cytidine monophosphate and phosphatidylglycerophosphate (PGP). PGP reacts with phosphatidylglycerophosphatase GEP4 resulting in the release of phosphatidylglycerol (PG). PG reacts with a CDP-DG through a cardiolipin synthase resulting in the release of CL and cytidine monophosphate. Cardiolipin remodelling begins with the removal of an acyl chain to form 1-monolysocardiolipin (1-MLCL) via the lipase Cld1p. This is followed by the enzyme Taz1p transferring an acyl chain from a phospholipid (e.g. phosphatidylcholine) to reform cardiolipin.

Reactions:
1. Hydrogen Ion + Glycerone phosphate + NADPH => NADP + Glycerol 3-phosphate
2. (2E)-Hexadecenoyl-CoA + Glycerol 3-phosphate => Coenzyme A + 1-palmitoylglycerol 3-phosphate; enzyme: Glycerol-3-phosphate O-acyltransferase (GPT2, SCT1)
3. Palmityl-CoA + 1-palmitoylglycerol 3-phosphate => Coenzyme A + PA(15:1(11Z)/15:1(11Z)); enzyme: oleoyl-CoA: lysophosphatidate acyltransferase (LOA1, ALE1, TGL4, SLC1, TGL5)
4. Transport: PA(15:1(11Z)/15:1(11Z)) [Mitochondrial Outer Membrane] => PA(15:1(11Z)/15:1(11Z)) [Inner Membrane]; transporter: Ups1/Mdm35p heterodimer (UPS1, MDM35)
5. Transport: PA(15:1(11Z)/15:1(11Z)) [Endoplasmic Reticulum] => PA(15:1(11Z)/15:1(11Z)) [Mitochondrial Outer Membrane]; transporter: ERMES COMPLEX (MMM1, MDM12, MDM10, MDM34)
6. Cytidine triphosphate + PA(15:1(11Z)/15:1(11Z)) + Hydrogen Ion => CDP-DG(15:1(11Z)/15:1(11Z)) + Pyrophosphate; enzyme: Phosphatidate cytidylyltransferase (CDS1, TAM41); EC 2.7.7.41
7. CDP-DG(15:1(11Z)/15:1(11Z)) + Glycerol 3-phosphate => Cytidine monophosphate + Hydrogen Ion + PGP(15:1(11Z)/15:1(11Z)); enzyme: CDP-diacylglycerol--glycerol-3-phosphate 3-phosphatidyltransferase (PGS1); EC 2.7.8.5
8. Water + PGP(15:1(11Z)/15:1(11Z)) => PG(15:1(11Z)/15:1(11Z)) + Phosphate; enzyme: Phosphatidylglycerophosphatase GEP4, mitochondrial (GEP4); EC 3.1.3.27
9. PG(15:1(11Z)/15:1(11Z)) + CDP-DG(16:1(11Z)/20:1(11Z)) => Cytidine monophosphate + Hydrogen Ion + CL(15:1(11Z)/15:1(11Z)/16:1(11Z)/20:1(11Z)); enzyme: Cardiolipin synthase (CMP-forming) (CRD1); EC 2.7.8.41
10. CL(15:1(11Z)/15:1(11Z)/16:1(11Z)/20:1(11Z)) => CL(15:1(11Z)/15:1(11Z)/16:1(11Z)/20:1(11Z)) (the change is not specified)
11. CL(15:1(11Z)/15:1(11Z)/16:1(11Z)/20:1(11Z)) => 1-MLCL(0:0/16:0/16:0/16:0); enzyme: lipase Cldp1 (CENPK1137D_3078)
12. 1-MLCL(0:0/16:0/16:0/16:0) => 2-MLCL(16:0/16:0/16:0/0:0)
13. 2-MLCL(16:0/16:0/16:0/0:0) => 2-MLCL(16:0/16:0/16:0/0:0) (the change is not specified)
14. 2-MLCL(16:0/16:0/16:0/0:0) => CL(15:1(11Z)/15:1(11Z)/16:1(11Z)/20:1(11Z)); enzyme: transacylase Taz1p (CENPK1137D_1833)

Proteins:
Glycerol-3-phosphate O-acyltransferase 2 (GPT2, P36148); Glycerol-3-phosphate O-acyltransferase 1 (SCT1, P32784); acyl-CoA:lyso-phospholipid acyltransferase (ALE1, Q08548); Probable 1-acyl-sn-glycerol-3-phosphate acyltransferase (SLC1, P33333); Lipase 4 (TGL4, P36165); Lysophosphatidic acid:oleoyl-CoA acyltransferase 1 (LOA1, Q06508); Lipase 5 (TGL5, Q12043); CDP-diacylglycerol--glycerol-3-phosphate 3-phosphatidyltransferase (PGS1, P25578); Phosphatidate cytidylyltransferase, mitochondrial (TAM41, P53230); Phosphatidylglycerophosphatase GEP4, mitochondrial (GEP4, P38812); Protein UPS1, mitochondrial (UPS1, Q05776); Mitochondrial distribution and morphology protein 34 (MDM34, P53083); Phosphatidate cytidylyltransferase (CDS1, P38221); Mitochondrial distribution and morphology protein 35 (MDM35, O60200); Maintenance of mitochondrial morphology protein 1 (MMM1, P41800); Mitochondrial distribution and morphology protein 10 (MDM10, P18409); Mitochondrial distribution and morphology protein 12 (MDM12, Q92328); Cardiolipin synthase (CMP-forming) (CRD1, Q07560); lipase Cldp1 (CENPK1137D_3078, N1P9W4); transacylase Taz1p (CENPK1137D_1833, N1NWI7)

Metabolites:
(2E)-Hexadecenoyl-CoA; 1-MLCL(0:0/16:0/16:0/16:0); 1-palmitoylglycerol 3-phosphate; 2-MLCL(16:0/16:0/16:0/0:0); CDP-DG(15:1(11Z)/15:1(11Z)); CDP-DG(16:1(11Z)/20:1(11Z)); CL(15:1(11Z)/15:1(11Z)/16:1(11Z)/20:1(11Z)); Coenzyme A; Cytidine monophosphate; Cytidine triphosphate; Glycerol 3-phosphate; Glycerone phosphate; Hydrogen Ion; NADP; NADPH; PA(15:1(11Z)/15:1(11Z)); PG(15:1(11Z)/15:1(11Z)); PGP(15:1(11Z)/15:1(11Z)); Palmityl-CoA; Phosphate; Pyrophosphate; Water